Anthocyanin biosynthesis in Limosilactobacillus reuteri
Subsystem of Lactobacillus reuteri strain 480_44 (Tjmoutinho/Lactobacillus), a genome-scale metabolic model of Limosilactobacillus reuteri. It holds 6 reactions and 1 gene.
The model file names no subsystems; reactions are grouped by the subsystem or pathway that their identifiers have in BiGG, VMH, KEGG or MetaCyc, so a group may be only a fragment of its pathway.

reaction | equation | compartment | EC | gene rule | PMID
rxn07670_c: hydroxycinnamoyl-CoA:anthocyanidin 3,5-diglucoside 5-O-glucoside-6'''-O-hydroxycinnamoyltransferase | 4-Coumaroyl-CoA + Pelargonin <-> CoA + Pelargonidin 3-O-beta-D-glucoside 5-O-(6-coumaroyl-beta-D-glucoside) | cytosol | 2.3.1.153 | 1598_._259_._peg_._1143 | -
rxn07721_c: hydroxycinnamoyl-CoA:anthocyanidin 3,5-diglucoside 5-O-glucoside-6'''-O-hydroxycinnamoyltransferase | Caffeoyl-CoA + Cyanin <-> CoA + Cyanidin 3-glucoside 5-caffeoylglucoside | cytosol | 2.3.1.153 | 1598_._259_._peg_._1143 | -
rxn07734_c: hydroxycinnamoyl-CoA:anthocyanidin 3,5-diglucoside 5-O-glucoside-6'''-O-hydroxycinnamoyltransferase | Caffeoyl-CoA + Delphin <-> CoA + Delphinidin 3-glucoside 5-caffoyl-glucoside | cytosol | 2.3.1.153 | 1598_._259_._peg_._1143 | -
rxn07673_c: hydroxycinnamoyl-CoA:anthocyanidin 3,5-diglucoside 5-O-glucoside-6'''-O-hydroxycinnamoyltransferase | 4-Coumaroyl-CoA + Delphin <-> CoA + Delphinidin 3-O-beta-D-glucoside 5-O-(6-coumaroyl-beta-D-glucoside) | cytosol | 2.3.1.153 | 1598_._259_._peg_._1143 | -
rxn07720_c: hydroxycinnamoyl-CoA:anthocyanidin 3,5-diglucoside 5-O-glucoside-6'''-O-hydroxycinnamoyltransferase | Caffeoyl-CoA + Pelargonin <-> CoA + Pelargonidin 3-glucoside 5-caffeoylglucoside | cytosol | 2.3.1.153 | 1598_._259_._peg_._1143 | -
rxn07672_c: hydroxycinnamoyl-CoA:anthocyanidin 3,5-diglucoside 5-O-glucoside-6'''-O-hydroxycinnamoyltransferase | 4-Coumaroyl-CoA + Cyanin <-> CoA + Cyanidin 3-O-beta-D-glucoside 5-O-(6-coumaroyl-beta-D-glucoside) | cytosol | 2.3.1.153 | 1598_._259_._peg_._1143 | -